One subsystem of SRR22360815_bin.18 (ParkinsonLab/Chicken_microbiome), a genome-scale metabolic model of an organism or community that the file does not name: 9 reactions and 1 gene.
The model file names no subsystems; reactions are grouped by the subsystem or pathway that their identifiers have in BiGG, VMH, KEGG or MetaCyc, so a group may be only a fragment of its pathway.

1. D-Fructose 6-phosphate:D-glyceraldehyde-3-phosphate glycolaldehyde transferase, EC 2.2.1.1
   D-fructose-6-phosphate + Glyceraldehyde3-phosphate ⇌ D-Xylulose5-phosphate + D-Erythrose4-phosphate  (cytosol)
   Genes: k141_110881_2501_558

2. Sedoheptulose-7-phosphate:D-glyceraldehyde-3-phosphate glycolaldehyde transferase, EC 2.2.1.1
   Glyceraldehyde3-phosphate + Sedoheptulose7-phosphate ⇌ ribose-5-phosphate + D-Xylulose5-phosphate  (cytosol)
   Genes: k141_110881_2501_558

3. sedoheptulose-7-phosphate:D-glyceraldehyde-3-phosphate glycolaldehydetransferase, EC 2.2.1.1
   ribose-5-phosphate + Aminofructose 6-phosphate ⇌ Sedoheptulose7-phosphate + Iminoerythrose 4-phosphate  (cytosol)
   Genes: k141_110881_2501_558

4. D-Sedoheptulose-7-phosphate:thiamin diphosphate glycolaldehydetransferase, EC 2.2.1.1
   Sedoheptulose7-phosphate + TPP ⇌ ribose-5-phosphate + 2-(1,2-Dihydroxyethyl)-TPP  (cytosol)
   Genes: k141_110881_2501_558

5. D-xylulose-5-phosphate:thiamin diphosphate glycolaldehydetransferase, EC 2.2.1.1
   D-Xylulose5-phosphate + TPP ⇌ Glyceraldehyde3-phosphate + 2-(1,2-Dihydroxyethyl)-TPP  (cytosol)
   Genes: k141_110881_2501_558

6. Sedoheptulose-7-phosphate:D-glyceraldehyde-3-phosphate glycolaldehyde transferase, EC 2.2.1.1
   Glyceraldehyde3-phosphate + Sedoheptulose7-phosphate ⇌ D-Xylulose5-phosphate + alpha-D-Ribose 5-phosphate  (cytosol)
   Genes: k141_110881_2501_558

7. beta-D-Fructose 6-phosphate:D-glyceraldehyde-3-phosphate glycolaldehyde transferase, EC 2.2.1.1
   Glyceraldehyde3-phosphate + 6-O-phosphonato-beta-D-fructofuranose ⇌ D-Xylulose5-phosphate + D-Erythrose4-phosphate  (cytosol)
   Genes: k141_110881_2501_558

8. sedoheptulose-7-phosphate:D-glyceraldehyde-3-phosphate glycolaldehydetransferase, EC 2.2.1.1
   Aminofructose 6-phosphate + alpha-D-Ribose 5-phosphate ⇌ Sedoheptulose7-phosphate + Iminoerythrose 4-phosphate  (cytosol)
   Genes: k141_110881_2501_558

9. D-Sedoheptulose-7-phosphate:thiamin diphosphate glycolaldehydetransferase, EC 2.2.1.1
   Sedoheptulose7-phosphate + TPP ⇌ 2-(1,2-Dihydroxyethyl)-TPP + alpha-D-Ribose 5-phosphate  (cytosol)
   Genes: k141_110881_2501_558

Subsystem: formaldehyde assimilation II (assimilatory RuMP Cycle)